Metabolic pathways - Nitrosomonas eutropha (part 3 of 6)
KEGG pathway net01100
Organism: Nitrosomonas eutropha (Prokaryotes > Bacteria > Betaproteobacteria > Nitrosomonas)
Projected from a reference pathway through KEGG orthologs, so not all of it need apply to this organism.

Polyamine biosynthesis, arginine => agmatine => putrescine => spermidine (module M00133, complete in this genome)
Step 1: L-Arginine <=> Agmatine. L-Arginine <=> Agmatine + CO2 (R00566, EC 4.1.1.19). Catalysed by arginine decarboxylase: Neut_2188.
Step 2: Agmatine <=> Putrescine. Agmatine + H2O <=> Putrescine + Urea (R01157, EC 3.5.3.11). Catalysed by agmatinase: Neut_1437, Neut_2187.
Step 3: New starting compound: S-Adenosyl-L-methionine <=> S-Adenosylmethioninamine. S-Adenosyl-L-methionine + H+ <=> S-Adenosylmethioninamine + CO2 (R00178, EC 4.1.1.50). Catalysed by S-adenosylmethionine decarboxylase: Neut_2465.
Step 4: S-Adenosylmethioninamine + Putrescine <=> Spermidine. S-Adenosylmethioninamine + Putrescine <=> 5'-Methylthioadenosine + Spermidine (R01920, EC 2.5.1.16). Catalysed by spermidine synthase: Neut_2464.

Assimilatory sulfate reduction, sulfate => H2S (module M00176, complete in this genome)
Step 1: Sulfate <=> Adenylyl sulfate. ATP + Sulfate <=> Diphosphate + Adenylyl sulfate (R00529, EC 2.7.7.4). Catalysed by bifunctional enzyme CysN/CysC: Neut_0164; sulfate adenylyltransferase subunit 1: Neut_1189; sulfate adenylyltransferase subunit 2: Neut_1188.
Step 2: Adenylyl sulfate <=> 3'-Phosphoadenylyl sulfate. ATP + Adenylyl sulfate <=> ADP + 3'-Phosphoadenylyl sulfate (R00509, EC 2.7.1.25). Catalysed by bifunctional enzyme CysN/CysC: Neut_0164.
Step 3: 3'-Phosphoadenylyl sulfate <=> Sulfite. Thioredoxin + 3'-Phosphoadenylyl sulfate <=> Thioredoxin disulfide + Sulfite + Adenosine 3',5'-bisphosphate (R02021, EC 1.8.4.8). Catalysed by phosphoadenosine phosphosulfate reductase: Neut_1187.
Step 4: Sulfite <=> Hydrogen sulfide. Hydrogen sulfide + 3 NADP+ + 3 H2O <=> Sulfite + 3 NADPH + 3 H+ (R00858, EC 1.8.1.2). Catalysed by sulfite reductase (NADPH) flavoprotein alpha-component: Neut_1185; sulfite reductase (NADPH) hemoprotein beta-component: Neut_1184.

Glycine cleavage system (module M00621, complete in this genome)
Step 1: Glycine + Lipoylprotein <=> [Protein]-S8-aminomethyldihydrolipoyllysine + CO2 (R03425, EC 1.4.4.2). Catalysed by glycine cleavage system P protein (glycine dehydrogenase) subunit 1: Neut_1953; glycine cleavage system P protein (glycine dehydrogenase) subunit 2: Neut_1952.
Step 2: [Protein]-S8-aminomethyldihydrolipoyllysine + Tetrahydrofolate <=> Dihydrolipoylprotein + 5,10-Methylenetetrahydrofolate + Ammonia (R04125, EC 2.1.2.10). Catalysed by glycine cleavage system T protein (aminomethyltransferase): Neut_1955.
Step 3: Dihydrolipoylprotein <=> Lipoylprotein. Dihydrolipoylprotein + NAD+ <=> Lipoylprotein + NADH + H+ (R03815, EC 1.8.1.4). Catalysed by dihydrolipoyl dehydrogenase: Neut_1632, Neut_1773, Neut_2103.
Step 4: From the substrate of step 2: Glycine + Tetrahydrofolate <=> Ammonia + 5,10-Methylenetetrahydrofolate. Glycine + Tetrahydrofolate + NAD+ <=> 5,10-Methylenetetrahydrofolate + Ammonia + CO2 + NADH + H+ (R01221, EC 1.4.1.27). Catalysed by glycine cleavage system P protein (glycine dehydrogenase) subunit 1: Neut_1953; glycine cleavage system P protein (glycine dehydrogenase) subunit 2: Neut_1952; dihydrolipoyl dehydrogenase: Neut_1632, Neut_1773, Neut_2103; glycine cleavage system T protein (aminomethyltransferase): Neut_1955; glycine cleavage system H protein: Neut_1954.

Leucine biosynthesis, 2-oxoisovalerate => 2-oxoisocaproate (module M00432, complete in this genome)
Step 1: 3-Methyl-2-oxobutanoic acid + Acetyl-CoA <=> alpha-Isopropylmalate. alpha-Isopropylmalate + CoA <=> Acetyl-CoA + 3-Methyl-2-oxobutanoic acid + H2O (R01213, EC 2.3.3.13). Catalysed by 2-isopropylmalate synthase: Neut_1244.
Step 2: alpha-Isopropylmalate => (2R,3S)-3-Isopropylmalate. alpha-Isopropylmalate <=> 2-Isopropylmaleate + H2O (R03968, EC 4.2.1.33). Catalysed by 3-isopropylmalate/(R)-2-methylmalate dehydratase large subunit: Neut_1144; 3-isopropylmalate/(R)-2-methylmalate dehydratase small subunit: Neut_1146. Then: (2R,3S)-3-Isopropylmalate <=> 2-Isopropylmaleate + H2O (R04001, EC 4.2.1.33). Catalysed by 3-isopropylmalate/(R)-2-methylmalate dehydratase large subunit: Neut_1144; 3-isopropylmalate/(R)-2-methylmalate dehydratase small subunit: Neut_1146.
Step 3: (2R,3S)-3-Isopropylmalate <=> 4-Methyl-2-oxopentanoate. (2R,3S)-3-Isopropylmalate + NAD+ <=> (2S)-2-Isopropyl-3-oxosuccinate + NADH + H+ (R04426, EC 1.1.1.85). Catalysed by 3-isopropylmalate dehydrogenase: Neut_1147. Then: 4-Methyl-2-oxopentanoate + CO2 <=> (2S)-2-Isopropyl-3-oxosuccinate (R01652). Non-enzymatic.

Fatty acid biosynthesis, initiation (module M00082, complete in this genome)
Step 1: Acetyl-CoA <=> Malonyl-CoA. ATP + Acetyl-CoA + HCO3- <=> ADP + Orthophosphate + Malonyl-CoA (R00742, EC 6.4.1.2). Catalysed by acetyl-CoA carboxylase, biotin carboxylase subunit: Neut_1899; acetyl-CoA carboxylase carboxyl transferase subunit alpha: Neut_2398; acetyl-CoA carboxylase carboxyl transferase subunit beta: Neut_1154; acetyl-CoA carboxylase biotin carboxyl carrier protein: Neut_1900.
Step 2: Malonyl-CoA <=> Malonyl-[acyl-carrier protein]. Malonyl-CoA + Acyl-carrier protein <=> CoA + Malonyl-[acyl-carrier protein] (R01626, EC 2.3.1.39). Catalysed by [acyl-carrier-protein] S-malonyltransferase: Neut_0469.
Step 3: From the substrate of step 1: Acetyl-CoA <=> Acetyl-[acyl-carrier protein]. Reaction R01624. No gene is listed for this step.
Step 4: Acetyl-[acyl-carrier protein] + Malonyl-[acyl-carrier protein] <=> Acetoacetyl-[acp]. Reaction R04355 (Neut_0466), as in step 1 of module M00083.
Alternative to steps 3-4: Acetyl-CoA + Malonyl-[acyl-carrier protein] <=> Acetoacetyl-[acp]. Acetyl-CoA + Malonyl-[acyl-carrier protein] <=> Acetoacetyl-[acp] + CoA + CO2 (R10707, EC 2.3.1.180). Catalysed by 3-oxoacyl-[acyl-carrier-protein] synthase III: Neut_0470.

dTDP-L-Rha biosynthesis, Glc-1P => dTDP-L-Rha (module M00793, complete in this genome)
Step 1: D-Glucose 1-phosphate <=> dTDP-glucose. dTTP + D-Glucose 1-phosphate <=> Diphosphate + dTDP-glucose (R02328, EC 2.7.7.24). Catalysed by glucose-1-phosphate thymidylyltransferase: Neut_1880.
Step 2: dTDP-glucose <=> dTDP-4-oxo-6-deoxy-D-glucose. dTDP-glucose <=> dTDP-4-oxo-6-deoxy-D-glucose + H2O (R06513, EC 4.2.1.46). Catalysed by dTDP-glucose 4,6-dehydratase: Neut_2400.
Step 3: dTDP-4-oxo-6-deoxy-D-glucose <=> dTDP-4-dehydro-beta-L-rhamnose (R06514, EC 5.1.3.13). Catalysed by dTDP-4-dehydrorhamnose 3,5-epimerase: Neut_2244.
Step 4: dTDP-4-dehydro-beta-L-rhamnose <=> dTDP-L-rhamnose. dTDP-L-rhamnose + NADP+ <=> dTDP-4-dehydro-beta-L-rhamnose + NADPH + H+ (R02777, EC 1.1.1.133). Catalysed by dTDP-4-dehydrorhamnose reductase: Neut_2401.

Glycogen biosynthesis, glucose-1P => glycogen/starch (module M00854, complete in this genome)
Step 1: D-Glucose 1-phosphate <=> UDP-glucose. UTP + D-Glucose 1-phosphate <=> Diphosphate + UDP-glucose (R00289, EC 2.7.7.9). Catalysed by UTP--glucose-1-phosphate uridylyltransferase: Neut_0698.
Step 2: UDP-glucose <=> Amylose. Reaction R00292. No gene is listed for this step.
Step 3: From the substrate of step 1: D-Glucose 1-phosphate <=> ADP-glucose. ATP + D-Glucose 1-phosphate <=> Diphosphate + ADP-glucose (R00948, EC 2.7.7.27). Catalysed by glucose-1-phosphate adenylyltransferase: Neut_1292.
Step 4: ADP-glucose <=> Amylose. ADP-glucose + Amylose <=> ADP + Amylose (R02421, EC 2.4.1.21). Catalysed by starch synthase: Neut_0608.
Step 5: Amylose <=> Starch (R02110, EC 2.4.1.18). Catalysed by 1,4-alpha-glucan branching enzyme: Neut_1291.

Lipoic acid biosynthesis, plants and bacteria, octanoyl-ACP => dihydrolipoyl-E2/H (module M00881, complete in this genome)
Step 1: Octanoyl-[acp] <=> [Lipoyl-carrier protein E2]-N6-octanoyl-L-lysine. Octanoyl-[acp] + Lipoyl-carrier protein E2 <=> [Lipoyl-carrier protein E2]-N6-octanoyl-L-lysine + Acyl-carrier protein (R12427, EC 2.3.1.181). Catalysed by lipoyl(octanoyl) transferase: Neut_0758.
Step 2: [Lipoyl-carrier protein E2]-N6-octanoyl-L-lysine <=> Enzyme N6-(dihydrolipoyl)lysine. [Lipoyl-carrier protein E2]-N6-octanoyl-L-lysine + [Fe-S] cluster scaffold protein carrying a [4Fe-4S]2+ cluster + 2 S-Adenosyl-L-methionine + 2 Reduced [2Fe-2S] ferredoxin + 8 H+ <=> Enzyme N6-(dihydrolipoyl)lysine + [Fe-S] cluster scaffold protein + 2 Hydrogen sulfide + 4 Fe2+ + 2 L-Methionine + 2 5'-Deoxyadenosine + 2 Oxidized [2Fe-2S] ferredoxin (R12423, EC 2.8.1.8). Catalysed by lipoyl synthase: Neut_0757.
Step 3: From the substrate of step 1: Octanoyl-[acp] <=> [Glycine cleavage system H]-N6-octanoyl-L-lysine. Octanoyl-[acp] + Glycine cleavage system H <=> [Glycine cleavage system H]-N6-octanoyl-L-lysine + Acyl-carrier protein (R12428, EC 2.3.1.181). Catalysed by lipoyl(octanoyl) transferase: Neut_0758.
Step 4: [Glycine cleavage system H]-N6-octanoyl-L-lysine <=> Dihydrolipoylprotein. [Glycine cleavage system H]-N6-octanoyl-L-lysine + [Fe-S] cluster scaffold protein carrying a [4Fe-4S]2+ cluster + 2 S-Adenosyl-L-methionine + 2 Reduced [2Fe-2S] ferredoxin + 8 H+ <=> Dihydrolipoylprotein + [Fe-S] cluster scaffold protein + 2 Hydrogen sulfide + 4 Fe2+ + 2 L-Methionine + 2 5'-Deoxyadenosine + 2 Oxidized [2Fe-2S] ferredoxin (R12424, EC 2.8.1.8). Catalysed by lipoyl synthase: Neut_0757.

GDP-DDmanHep biosynthesis, sedoheptulose-7P => GDP-DDmanHep (module M01028, complete in this genome)
Step 1: Sedoheptulose 7-phosphate <=> D-glycero-alpha-D-manno-Heptose 7-phosphate (R09769, EC 5.3.1.28). Catalysed by D-sedoheptulose 7-phosphate isomerase: Neut_0158.
Step 2: D-glycero-alpha-D-manno-Heptose 7-phosphate <=> D-glycero-alpha-D-manno-Heptose 1,7-bisphosphate. D-glycero-alpha-D-manno-Heptose 7-phosphate + ATP <=> D-glycero-alpha-D-manno-Heptose 1,7-bisphosphate + ADP (R09770, EC 2.7.1.168). Catalysed by D-glycero-alpha-D-manno-heptose-7-phosphate kinase: Neut_0157.
Step 3: D-glycero-alpha-D-manno-Heptose 1,7-bisphosphate <=> D-glycero-alpha-D-manno-Heptose 1-phosphate. D-glycero-alpha-D-manno-Heptose 1,7-bisphosphate + H2O <=> D-glycero-alpha-D-manno-Heptose 1-phosphate + Orthophosphate (R09771, EC 3.1.3.83). Catalysed by D-glycero-D-manno-heptose 1,7-bisphosphate phosphatase: Neut_0160, Neut_1867.
Step 4: D-glycero-alpha-D-manno-Heptose 1-phosphate <=> GDP-D-glycero-alpha-D-manno-heptose. D-glycero-alpha-D-manno-Heptose 1-phosphate + GTP <=> GDP-D-glycero-alpha-D-manno-heptose + Diphosphate (R09772, EC 2.7.7.71). Catalysed by D-glycero-alpha-D-manno-heptose 1-phosphate guanylyltransferase: Neut_0159.

UDP-MurNAc biosynthesis, anhMurNAc => UDP-MurNAc (module M00996, complete in this genome)
Step 1: 1,6-Anhydro-N-acetyl-beta-muramate <=> N-Acetylmuramic acid 6-phosphate. ATP + 1,6-Anhydro-N-acetyl-beta-muramate + H2O <=> ADP + N-Acetylmuramic acid 6-phosphate (R12755, EC 2.7.1.170). Catalysed by anhydro-N-acetylmuramic acid kinase: Neut_1543.
Step 2: N-Acetylmuramic acid 6-phosphate <=> N-Acetylmuramate. N-Acetylmuramic acid 6-phosphate + H2O <=> N-Acetylmuramate + Orthophosphate (R11785, EC 3.1.3.105). Catalysed by N-acetyl-D-muramate 6-phosphate phosphatase: Neut_2506.
Step 3: N-Acetylmuramate <=> N-Acetylmuramic acid alpha-1-phosphate. N-Acetylmuramate + ATP <=> N-Acetylmuramic acid alpha-1-phosphate + ADP (R11024, EC 2.7.1.221). Catalysed by N-acetylmuramate 1-kinase: Neut_2375.
Step 4: N-Acetylmuramic acid alpha-1-phosphate <=> UDP-N-acetylmuramate. N-Acetylmuramic acid alpha-1-phosphate + UTP <=> UDP-N-acetylmuramate + Diphosphate (R11025, EC 2.7.7.99). Catalysed by N-acetyl-alpha-D-muramate 1-phosphate uridylyltransferase: Neut_2374.

Serine biosynthesis, glycerate-3P => serine (module M00020, complete in this genome)
Step 1: 3-Phospho-D-glycerate <=> 3-Phosphonooxypyruvate. 3-Phospho-D-glycerate + NAD+ <=> 3-Phosphonooxypyruvate + NADH + H+ (R01513, EC 1.1.1.95). Catalysed by D-3-phosphoglycerate dehydrogenase / 2-oxoglutarate reductase: Neut_0433, Neut_1571.
Step 2: 3-Phosphonooxypyruvate <=> O-Phospho-L-serine. O-Phospho-L-serine + 2-Oxoglutarate <=> 3-Phosphonooxypyruvate + L-Glutamate (R04173, EC 2.6.1.52). Catalysed by phosphoserine aminotransferase: Neut_1572.
Step 3: O-Phospho-L-serine <=> L-Serine. O-Phospho-L-serine + H2O <=> L-Serine + Orthophosphate (R00582, EC 3.1.3.3). Catalysed by phosphoserine phosphatase: Neut_0597.

Proline biosynthesis, glutamate => proline (module M00015, complete in this genome)
Step 1: L-Glutamate <=> L-Glutamyl 5-phosphate. ATP + L-Glutamate <=> ADP + L-Glutamyl 5-phosphate (R00239, EC 2.7.2.11). Catalysed by glutamate 5-kinase: Neut_0958.
Step 2: L-Glutamyl 5-phosphate <=> L-Glutamate 5-semialdehyde. L-Glutamate 5-semialdehyde + Orthophosphate + NADP+ <=> L-Glutamyl 5-phosphate + NADPH + H+ (R03313, EC 1.2.1.41). Catalysed by glutamate-5-semialdehyde dehydrogenase: Neut_2104.
Step 3: L-Glutamate 5-semialdehyde <=> (S)-1-Pyrroline-5-carboxylate. L-Glutamate 5-semialdehyde <=> (S)-1-Pyrroline-5-carboxylate + H2O (R03314). Non-enzymatic.
Step 4: (S)-1-Pyrroline-5-carboxylate <=> L-Proline. L-Proline + NADP+ <=> (S)-1-Pyrroline-5-carboxylate + NADPH + H+ (R01251, EC 1.5.1.2). Catalysed by pyrroline-5-carboxylate reductase: Neut_2148.

Phosphatidylethanolamine (PE) biosynthesis, PA => PS => PE (module M00093, complete in this genome)
Step 1: Phosphatidate <=> CDP-diacylglycerol. CTP + Phosphatidate <=> Diphosphate + CDP-diacylglycerol (R01799, EC 2.7.7.41). Catalysed by phosphatidate cytidylyltransferase: Neut_2030.
Step 2: CDP-diacylglycerol <=> Phosphatidylserine. CDP-diacylglycerol + L-Serine <=> CMP + Phosphatidylserine (R01800, EC 2.7.8.8). Catalysed by CDP-diacylglycerol---serine O-phosphatidyltransferase: Neut_1258.
Step 3: Phosphatidylserine <=> Phosphatidylethanolamine. Phosphatidylserine <=> Phosphatidylethanolamine + CO2 (R02055, EC 4.1.1.65). Catalysed by phosphatidylserine decarboxylase: Neut_1259.

Arginine biosynthesis, ornithine => arginine (module M00844, complete in this genome)
Step 1: Carbamoyl phosphate + L-Ornithine <=> L-Citrulline. Carbamoyl phosphate + L-Ornithine <=> Orthophosphate + L-Citrulline (R01398, EC 2.1.3.3). Catalysed by ornithine carbamoyltransferase: Neut_2066.
Step 2: L-Citrulline + L-Aspartate <=> N-(L-Arginino)succinate. ATP + L-Citrulline + L-Aspartate <=> AMP + Diphosphate + N-(L-Arginino)succinate (R01954, EC 6.3.4.5). Catalysed by argininosuccinate synthase: Neut_2065.
Step 3: N-(L-Arginino)succinate <=> L-Arginine + Fumarate. N-(L-Arginino)succinate <=> Fumarate + L-Arginine (R01086, EC 4.3.2.1). Catalysed by argininosuccinate lyase: Neut_1269.

UDP-QuiNAc biosynthesis, UDP-GlcNAc => UDP-QuiNAc (module M01009, complete in this genome)
Step 1: UDP-N-acetyl-alpha-D-glucosamine <=> UDP-2-acetamido-4-dehydro-2,6-dideoxyglucose. UDP-N-acetyl-alpha-D-glucosamine <=> UDP-2-acetamido-4-dehydro-2,6-dideoxyglucose + H2O (R10266, EC 4.2.1.135). Catalysed by UDP-N-acetylglucosamine 4,6-dehydratase: Neut_0186.
Step 2: UDP-2-acetamido-4-dehydro-2,6-dideoxyglucose <=> UDP-2-acetamido-2,6-dideoxy-alpha-D-glucose. UDP-2-acetamido-4-dehydro-2,6-dideoxyglucose + NADPH + H+ <=> UDP-2-acetamido-2,6-dideoxy-alpha-D-glucose + NADP+ (R12556, EC 1.1.1.426). Catalysed by UDP-N-acetyl-alpha-D-quinovosamine dehydrogenase: Neut_0180. Alternatively: UDP-2-acetamido-4-dehydro-2,6-dideoxyglucose + NADH + H+ <=> UDP-2-acetamido-2,6-dideoxy-alpha-D-glucose + NAD+ (R12760, EC 1.1.1.426). Catalysed by UDP-N-acetyl-alpha-D-quinovosamine dehydrogenase: Neut_0180.

GDP-Man biosynthesis, Fru-6P => GDP-Man (module M01000, complete in this genome)
Step 1: D-Fructose 6-phosphate <=> D-Mannose 6-phosphate. D-Mannose 6-phosphate <=> D-Fructose 6-phosphate (R00772, EC 5.3.1.8). Catalysed by mannose-1-phosphate guanylyltransferase / mannose-6-phosphate isomerase: Neut_0618.
Step 2: D-Mannose 6-phosphate <=> D-Mannose 1-phosphate (R01818, EC 5.4.2.8). Catalysed by phosphomannomutase / phosphoglucomutase: Neut_2007.
Step 3: D-Mannose 1-phosphate <=> GDP-mannose. GTP + D-Mannose 1-phosphate <=> Diphosphate + GDP-mannose (R00885, EC 2.7.7.13). Catalysed by mannose-1-phosphate guanylyltransferase / mannose-6-phosphate isomerase: Neut_0618.

Glutathione biosynthesis, glutamate => glutathione (module M00118, complete in this genome)
Step 1: L-Glutamate <=> gamma-L-Glutamyl-L-cysteine. ATP + L-Glutamate + L-Cysteine <=> ADP + Orthophosphate + gamma-L-Glutamyl-L-cysteine (R00894, EC 6.3.2.2). Catalysed by glutamate---cysteine ligase: Neut_0954.
Step 2: gamma-L-Glutamyl-L-cysteine <=> Glutathione. ATP + gamma-L-Glutamyl-L-cysteine + Glycine <=> ADP + Orthophosphate + Glutathione (R00497, EC 6.3.2.3). Catalysed by glutathione synthase: Neut_0953.

Nitrification, ammonia => nitrite (module M00528, complete in this genome)
Step 1: Ammonia <=> Hydroxylamine. Ammonia + Oxygen + Ubiquinol <=> Hydroxylamine + H2O + Ubiquinone (R00148, EC 1.14.99.39). Catalysed by methane/ammonia monooxygenase subunit C: Neut_1520; ammonia monooxygenase subunit A: Neut_2077, Neut_2318.
Step 2: Hydroxylamine <=> Nitrite. Hydroxylamine + H2O + 4 Ferricytochrome c <=> Nitrite + 4 Ferrocytochrome c + 5 H+ (R10164, EC 1.7.2.6). Catalysed by hydroxylamine dehydrogenase: Neut_1672, Neut_1793, Neut_2335.

Phosphate acetyltransferase-acetate kinase pathway, acetyl-CoA => acetate (module M00579, complete in this genome)
Step 1: Acetyl-CoA <=> Acetyl phosphate. Acetyl-CoA + Orthophosphate <=> CoA + Acetyl phosphate (R00230, EC 2.3.1.8). Catalysed by phosphate acetyltransferase: Neut_1995.
Step 2: Acetyl phosphate <=> Acetate. ATP + Acetate <=> ADP + Acetyl phosphate (R00315, EC 2.7.2.1). Catalysed by acetate kinase: Neut_2086.

Proline degradation, proline => glutamate (module M00970, complete in this genome)
Step 1: L-Proline <=> (S)-1-Pyrroline-5-carboxylate. L-Proline + Quinone <=> (S)-1-Pyrroline-5-carboxylate + Hydroquinone (R01253, EC 1.5.5.2). Catalysed by RHH-type transcriptional regulator, proline utilization regulon repressor / proline dehydrogenase / delta 1-pyrroline-5-carboxylate dehydrogenase: Neut_1859.
Step 2: (S)-1-Pyrroline-5-carboxylate <=> L-Glutamate 5-semialdehyde. L-Glutamate 5-semialdehyde <=> (S)-1-Pyrroline-5-carboxylate + H2O (R03314). Non-enzymatic.
Step 3: L-Glutamate 5-semialdehyde <=> L-Glutamate. L-Glutamate 5-semialdehyde + NADP+ + H2O <=> L-Glutamate + NADPH + H+ (R13148, EC 1.2.1.88). Catalysed by RHH-type transcriptional regulator, proline utilization regulon repressor / proline dehydrogenase / delta 1-pyrroline-5-carboxylate dehydrogenase: Neut_1859.

UDP-GlcA/GalA biosynthesis, UDP-Glc => UDP-GlcA => UDP-GalA (module M00999, complete in this genome)
Step 1: UDP-glucose <=> UDP-glucuronate. UDP-glucose + H2O + 2 NAD+ <=> UDP-glucuronate + 2 NADH + 2 H+ (R00286, EC 1.1.1.22). Catalysed by UDPglucose 6-dehydrogenase: Neut_1093.
Step 2: UDP-glucuronate <=> UDP-D-galacturonate (R01385, EC 5.1.3.6). Catalysed by UDP-glucuronate 4-epimerase: Neut_0225.

beta-Oxidation (module M00087, partly present)
Step 1: Palmitoyl-CoA <=> trans-Hexadec-2-enoyl-CoA. Palmitoyl-CoA + FAD <=> trans-Hexadec-2-enoyl-CoA + FADH2 (R01279, EC 1.3.99.-). Catalysed by acyl-CoA dehydrogenase: Neut_0703.
Step 2: trans-Hexadec-2-enoyl-CoA <=> (S)-3-Hydroxyhexadecanoyl-CoA. Reaction R04738. No gene is listed for this step.
Step 3: (S)-3-Hydroxyhexadecanoyl-CoA <=> 3-Oxopalmitoyl-CoA. (S)-3-Hydroxyhexadecanoyl-CoA + NAD+ <=> 3-Oxopalmitoyl-CoA + NADH + H+ (R04737, EC 1.1.1.35). Catalysed by 3-hydroxyacyl-CoA dehydrogenase: Neut_0724.
Step 4: 3-Oxopalmitoyl-CoA <=> Tetradecanoyl-CoA + Acetyl-CoA. Tetradecanoyl-CoA + Acetyl-CoA <=> CoA + 3-Oxopalmitoyl-CoA (R03991, EC 2.3.1.16). Catalysed by acetyl-CoA acyltransferase: Neut_0725.
Step 5: Tetradecanoyl-CoA <=> trans-Tetradec-2-enoyl-CoA. Tetradecanoyl-CoA + FAD <=> trans-Tetradec-2-enoyl-CoA + FADH2 (R03990, EC 1.3.99.-). Catalysed by acyl-CoA dehydrogenase: Neut_0703.
Step 6: trans-Tetradec-2-enoyl-CoA <=> (S)-3-Hydroxytetradecanoyl-CoA. Reaction R04740. No gene is listed for this step.
Step 7: (S)-3-Hydroxytetradecanoyl-CoA <=> 3-Oxotetradecanoyl-CoA. (S)-3-Hydroxytetradecanoyl-CoA + NAD+ <=> 3-Oxotetradecanoyl-CoA + NADH (R04739, EC 1.1.1.35). Catalysed by 3-hydroxyacyl-CoA dehydrogenase: Neut_0724.
Step 8: 3-Oxotetradecanoyl-CoA <=> Lauroyl-CoA + Acetyl-CoA. Lauroyl-CoA + Acetyl-CoA <=> CoA + 3-Oxotetradecanoyl-CoA (R03858, EC 2.3.1.16). Catalysed by acetyl-CoA acyltransferase: Neut_0725.
Step 9: Lauroyl-CoA <=> 2-trans-Dodecenoyl-CoA. Lauroyl-CoA + FAD <=> 2-trans-Dodecenoyl-CoA + FADH2 (R03857, EC 1.3.99.-). Catalysed by acyl-CoA dehydrogenase: Neut_0703.
Step 10: 2-trans-Dodecenoyl-CoA <=> (S)-3-Hydroxydodecanoyl-CoA. Reaction R04170. No gene is listed for this step.
Step 11: (S)-3-Hydroxydodecanoyl-CoA <=> 3-Oxododecanoyl-CoA. (S)-3-Hydroxydodecanoyl-CoA + NAD+ <=> 3-Oxododecanoyl-CoA + NADH + H+ (R04741, EC 1.1.1.35). Catalysed by 3-hydroxyacyl-CoA dehydrogenase: Neut_0724.
Step 12: 3-Oxododecanoyl-CoA <=> Decanoyl-CoA + Acetyl-CoA. Decanoyl-CoA + Acetyl-CoA <=> CoA + 3-Oxododecanoyl-CoA (R04742, EC 2.3.1.16). Catalysed by acetyl-CoA acyltransferase: Neut_0725.
Step 13: Decanoyl-CoA <=> trans-Dec-2-enoyl-CoA. Decanoyl-CoA + FAD <=> trans-Dec-2-enoyl-CoA + FADH2 (R04754, EC 1.3.99.-). Catalysed by acyl-CoA dehydrogenase: Neut_0703.
Step 14: trans-Dec-2-enoyl-CoA <=> (S)-Hydroxydecanoyl-CoA. Reaction R04744. No gene is listed for this step.
Step 15: (S)-Hydroxydecanoyl-CoA <=> 3-Oxodecanoyl-CoA. (S)-Hydroxydecanoyl-CoA + NAD+ <=> 3-Oxodecanoyl-CoA + NADH + H+ (R04743, EC 1.1.1.35). Catalysed by 3-hydroxyacyl-CoA dehydrogenase: Neut_0724.
Step 16: 3-Oxodecanoyl-CoA <=> Octanoyl-CoA + Acetyl-CoA. Octanoyl-CoA + Acetyl-CoA <=> CoA + 3-Oxodecanoyl-CoA (R03778, EC 2.3.1.16). Catalysed by acetyl-CoA acyltransferase: Neut_0725.
Step 17: Octanoyl-CoA <=> trans-Oct-2-enoyl-CoA. Octanoyl-CoA + FAD <=> trans-Oct-2-enoyl-CoA + FADH2 (R03777, EC 1.3.99.-). Catalysed by acyl-CoA dehydrogenase: Neut_0703.
Step 18: trans-Oct-2-enoyl-CoA <=> (S)-3-Hydroxyoctanoyl-CoA. Reaction R04746. No gene is listed for this step.
Step 19: (S)-3-Hydroxyoctanoyl-CoA <=> 3-Oxooctanoyl-CoA. (S)-3-Hydroxyoctanoyl-CoA + NAD+ <=> 3-Oxooctanoyl-CoA + NADH + H+ (R04745, EC 1.1.1.35). Catalysed by 3-hydroxyacyl-CoA dehydrogenase: Neut_0724.
Step 20: 3-Oxooctanoyl-CoA <=> Hexanoyl-CoA + Acetyl-CoA. Hexanoyl-CoA + Acetyl-CoA <=> CoA + 3-Oxooctanoyl-CoA (R04747, EC 2.3.1.16). Catalysed by acetyl-CoA acyltransferase: Neut_0725.
Step 21: Hexanoyl-CoA <=> trans-Hex-2-enoyl-CoA. Hexanoyl-CoA + FAD <=> trans-Hex-2-enoyl-CoA + FADH2 (R04751, EC 1.3.99.-). Catalysed by acyl-CoA dehydrogenase: Neut_0703.
Step 22: trans-Hex-2-enoyl-CoA <=> (S)-Hydroxyhexanoyl-CoA. Reaction R04749. No gene is listed for this step.
Step 23: (S)-Hydroxyhexanoyl-CoA <=> 3-Oxohexanoyl-CoA. (S)-Hydroxyhexanoyl-CoA + NAD+ <=> 3-Oxohexanoyl-CoA + NADH + H+ (R04748, EC 1.1.1.35). Catalysed by 3-hydroxyacyl-CoA dehydrogenase: Neut_0724.
Step 24: 3-Oxohexanoyl-CoA <=> Butanoyl-CoA + Acetyl-CoA. Acetyl-CoA + Butanoyl-CoA <=> CoA + 3-Oxohexanoyl-CoA (R01177, EC 2.3.1.16, 2.3.1.9). Catalysed by acetyl-CoA C-acetyltransferase: Neut_0610; acetyl-CoA acyltransferase: Neut_0725.
Step 25: Butanoyl-CoA <=> Crotonoyl-CoA. Butanoyl-CoA + FAD <=> FADH2 + Crotonoyl-CoA (R01175, EC 1.3.99.-). Catalysed by acyl-CoA dehydrogenase: Neut_0703.
Step 26: Crotonoyl-CoA <=> (S)-3-Hydroxybutanoyl-CoA. Reaction R03026. No gene is listed for this step.
Step 27: (S)-3-Hydroxybutanoyl-CoA <=> Acetoacetyl-CoA. (S)-3-Hydroxybutanoyl-CoA + NAD+ <=> Acetoacetyl-CoA + NADH + H+ (R01975, EC 1.1.1.35). Catalysed by 3-hydroxyacyl-CoA dehydrogenase: Neut_0724.
Step 28: Acetoacetyl-CoA <=> Acetyl-CoA. 2 Acetyl-CoA <=> CoA + Acetoacetyl-CoA (R00238, EC 2.3.1.16, 2.3.1.9). Catalysed by acetyl-CoA C-acetyltransferase: Neut_0610; acetyl-CoA acyltransferase: Neut_0725.

Methionine biosynthesis, aspartate => homoserine => methionine (module M00017, partly present)
Step 1: L-Aspartate <=> 4-Phospho-L-aspartate. Reaction R00480 (Neut_2084), as in step 1 of module M00016.
Step 2: 4-Phospho-L-aspartate <=> L-Aspartate 4-semialdehyde. Reaction R02291 (Neut_1148), as in step 2 of module M00016.
Step 3: L-Aspartate 4-semialdehyde <=> L-Homoserine. Reaction R01773 (Neut_0865), as in step 3 of module M00018. Alternatively: Reaction R01775 (Neut_0865), as in step 3 of module M00018.
Step 4: L-Homoserine <=> O-Succinyl-L-homoserine. Succinyl-CoA + L-Homoserine <=> CoA + O-Succinyl-L-homoserine (R01777, EC 2.3.1.46). Catalysed by homoserine O-acetyltransferase/O-succinyltransferase: Neut_0528.
Step 5: O-Succinyl-L-homoserine <=> L-Cystathionine. Reaction R03260. No gene is listed for this step.
Step 6: From the product of step 3: L-Homoserine <=> O-Phospho-L-homoserine. Reaction R01771 (Neut_0775), as in step 4 of module M00018.
Step 7: O-Phospho-L-homoserine <=> L-Cystathionine. Reaction R13363. No gene is listed for this step.
Step 8: L-Cystathionine <=> L-Homocysteine. L-Cystathionine + H2O <=> L-Homocysteine + Ammonia + Pyruvate (R01286, EC 4.4.1.13). Catalysed by cysteine-S-conjugate beta-lyase: Neut_0837.
Step 9: L-Homocysteine <=> L-Methionine. 5-Methyltetrahydrofolate + L-Homocysteine <=> Tetrahydrofolate + L-Methionine (R00946, EC 2.1.1.13). Catalysed by 5-methyltetrahydrofolate--homocysteine methyltransferase: Neut_0500. Alternatively: 5-Methyltetrahydropteroyltri-L-glutamate + L-Homocysteine <=> Tetrahydropteroyltri-L-glutamate + L-Methionine (R04405, EC 2.1.1.14). Catalysed by 5-methyltetrahydropteroyltriglutamate--homocysteine methyltransferase: Neut_1555.

Photorespiration (module M00532, partly present)
Step 1: D-Ribulose 1,5-bisphosphate <=> 2-Phosphoglycolate + 3-Phospho-D-glycerate. D-Ribulose 1,5-bisphosphate + Oxygen <=> 3-Phospho-D-glycerate + 2-Phosphoglycolate (R03140, EC 4.1.1.39). Catalysed by ribulose-bisphosphate carboxylase large chain: Neut_0804; ribulose-bisphosphate carboxylase small chain: Neut_0805.
Step 2: 2-Phosphoglycolate <=> Glycolate. 2-Phosphoglycolate + H2O <=> Glycolate + Orthophosphate (R01334, EC 3.1.3.18). Catalysed by phosphoglycolate phosphatase: Neut_2097.
Step 3: Glycolate + Oxygen <=> Glyoxylate + Hydrogen peroxide (R00475, EC 1.1.3.15). Catalysed by glycolate dehydrogenase FAD-linked subunit: Neut_1882; glycolate dehydrogenase FAD-binding subunit: Neut_1883; glycolate dehydrogenase iron-sulfur subunit: Neut_0446, Neut_1884.
Step 4: Hydrogen peroxide => Oxygen. 2 Hydrogen peroxide <=> Oxygen + 2 H2O (R00009, EC 1.11.1.6). Catalysed by catalase: Neut_1969.
Step 5: From the product of step 3: Glyoxylate + L-Glutamate <=> 2-Oxoglutarate + Glycine. Glycine + 2-Oxoglutarate <=> Glyoxylate + L-Glutamate (R00372, EC 2.6.1.44). Catalysed by alanine-glyoxylate transaminase / serine-glyoxylate transaminase / serine-pyruvate transaminase: Neut_0200.
Alternative to step 5: Glyoxylate <=> Glycine. L-Alanine + Glyoxylate <=> Pyruvate + Glycine (R00369, EC 2.6.1.44). Catalysed by alanine-glyoxylate transaminase / serine-glyoxylate transaminase / serine-pyruvate transaminase: Neut_0200.
Step 6: Glycine <=> L-Serine. Reaction R00945 (Neut_1552), as in step 1 of module M00346.
Step 7: L-Serine + Glyoxylate <=> Hydroxypyruvate + Glycine. Reaction R00588 (Neut_0200), as in step 2 of module M00346.
Step 8: Hydroxypyruvate <=> D-Glycerate. Reaction R01388 (Neut_2243), as in step 3 of module M00346.
Step 9: D-Glycerate <=> 3-Phospho-D-glycerate. Reaction R01514. No gene is listed for this step.
Step 10: From the product of step 7: Glycine <=> Ammonia. Reaction R01221 (Neut_1953, Neut_1952, Neut_1632, Neut_1773, Neut_2103, Neut_1955, Neut_1954), as in step 4 of module M00621.

Riboflavin biosynthesis, plants and bacteria, GTP => riboflavin/FMN/FAD (module M00125, partly present)
Step 1: GTP <=> 2,5-Diamino-6-(5-phospho-D-ribosylamino)pyrimidin-4(3H)-one. GTP + 4 H2O <=> Formate + 2,5-Diamino-6-(5-phospho-D-ribosylamino)pyrimidin-4(3H)-one + 2 Orthophosphate (R00425, EC 3.5.4.25). Catalysed by 3,4-dihydroxy 2-butanone 4-phosphate synthase / GTP cyclohydrolase II: Neut_2516.
Step 2: 2,5-Diamino-6-(5-phospho-D-ribosylamino)pyrimidin-4(3H)-one <=> 5-Amino-6-(5'-phosphoribosylamino)uracil. 2,5-Diamino-6-(5-phospho-D-ribosylamino)pyrimidin-4(3H)-one + H2O <=> 5-Amino-6-(5'-phosphoribosylamino)uracil + Ammonia (R03459, EC 3.5.4.26). Catalysed by diaminohydroxyphosphoribosylaminopyrimidine deaminase / 5-amino-6-(5-phosphoribosylamino)uracil reductase: Neut_1091.
Step 3: 5-Amino-6-(5'-phosphoribosylamino)uracil <=> 5-Amino-6-(5'-phospho-D-ribitylamino)uracil. 5-Amino-6-(5'-phospho-D-ribitylamino)uracil + NADP+ <=> 5-Amino-6-(5'-phosphoribosylamino)uracil + NADPH + H+ (R03458, EC 1.1.1.193). Catalysed by diaminohydroxyphosphoribosylaminopyrimidine deaminase / 5-amino-6-(5-phosphoribosylamino)uracil reductase: Neut_1091.
Step 4: 5-Amino-6-(5'-phospho-D-ribitylamino)uracil <=> 5-Amino-6-(1-D-ribitylamino)uracil. Reaction R07280. No gene is listed for this step.
Step 5: New starting compound: D-Ribulose 5-phosphate <=> L-3,4-Dihydroxybutan-2-one 4-phosphate. D-Ribulose 5-phosphate <=> L-3,4-Dihydroxybutan-2-one 4-phosphate + Formate (R07281, EC 4.1.99.12). Catalysed by 3,4-dihydroxy 2-butanone 4-phosphate synthase / GTP cyclohydrolase II: Neut_2516.
Step 6: 5-Amino-6-(1-D-ribitylamino)uracil + L-3,4-Dihydroxybutan-2-one 4-phosphate <=> 6,7-Dimethyl-8-(D-ribityl)lumazine. 5-Amino-6-(1-D-ribitylamino)uracil + L-3,4-Dihydroxybutan-2-one 4-phosphate <=> 6,7-Dimethyl-8-(D-ribityl)lumazine + 2 H2O + Orthophosphate (R04457, EC 2.5.1.78). Catalysed by 6,7-dimethyl-8-ribityllumazine synthase: Neut_2517.
Step 7: 6,7-Dimethyl-8-(D-ribityl)lumazine <=> Riboflavin. 2 6,7-Dimethyl-8-(D-ribityl)lumazine <=> Riboflavin + 5-Amino-6-(1-D-ribitylamino)uracil (R00066, EC 2.5.1.9). Catalysed by riboflavin synthase: Neut_2515.
Step 8: Riboflavin <=> FMN. ATP + Riboflavin <=> ADP + FMN (R00549, EC 2.7.1.26). Catalysed by riboflavin kinase / FMN adenylyltransferase: Neut_1440.
Step 9: FMN <=> FAD. ATP + FMN <=> Diphosphate + FAD (R00161, EC 2.7.7.2). Catalysed by riboflavin kinase / FMN adenylyltransferase: Neut_1440.

C5 isoprenoid biosynthesis, non-mevalonate pathway (module M00096, partly present)
Step 1: D-Glyceraldehyde 3-phosphate + Pyruvate <=> 1-Deoxy-D-xylulose 5-phosphate. Pyruvate + D-Glyceraldehyde 3-phosphate <=> 1-Deoxy-D-xylulose 5-phosphate + CO2 (R05636, EC 2.2.1.7). Catalysed by 1-deoxy-D-xylulose-5-phosphate synthase: Neut_1501.
Step 2: 1-Deoxy-D-xylulose 5-phosphate <=> 2-C-Methyl-D-erythritol 4-phosphate. 2-C-Methyl-D-erythritol 4-phosphate + NADP+ <=> 1-Deoxy-D-xylulose 5-phosphate + NADPH + H+ (R05688, EC 1.1.1.267). Catalysed by 1-deoxy-D-xylulose-5-phosphate reductoisomerase: Neut_2029.
Step 3: 2-C-Methyl-D-erythritol 4-phosphate <=> 4-(Cytidine 5'-diphospho)-2-C-methyl-D-erythritol. 2-C-Methyl-D-erythritol 4-phosphate + CTP <=> 4-(Cytidine 5'-diphospho)-2-C-methyl-D-erythritol + Diphosphate (R05633, EC 2.7.7.60). Catalysed by 2-C-methyl-D-erythritol 4-phosphate cytidylyltransferase: Neut_1525.
Step 4: 4-(Cytidine 5'-diphospho)-2-C-methyl-D-erythritol <=> 2-Phospho-4-(cytidine 5'-diphospho)-2-C-methyl-D-erythritol. 4-(Cytidine 5'-diphospho)-2-C-methyl-D-erythritol + ATP <=> 2-Phospho-4-(cytidine 5'-diphospho)-2-C-methyl-D-erythritol + ADP (R05634, EC 2.7.1.148). Catalysed by 4-diphosphocytidyl-2-C-methyl-D-erythritol kinase: Neut_1139.
